One subsystem of Generated by homology with MetaCyc database (JunGeng/Microbiota-D3), a genome-scale metabolic model of Limosilactobacillus vaginalis DSM 5837 = ATCC 49540: 6 reactions and 6 genes.

1. glutamate racemase, EC 5.1.1.3
   L-glutamate <-> D-glutamate  (system)
   Genes: murI

2. UDP-N-acetylmuramoylalanine--D-glutamate ligase;UDP-N-acetylmuramoyl-L-alaninemdashD-glutamate ligase, EC 6.3.2.9
   ATP + UDP-N-acetyl-alpha-D-muramoyl-L-alanine + D-glutamate -> ADP + H+ + phosphate + UDP-N-acetyl-alpha-D-muramoyl-L-alanyl-D-glutamate  (system)
   Genes: WP_003716834.1

3. D-alanine-D-alanine ligase;D-alaninemdashD-alanine ligase;D-alanine--D-alanine ligase;D-alanine:D-alanine ligase, EC 6.3.2.4
   ATP + 2 D-alanine -> ADP + D-alanyl-D-alanine + H+ + phosphate  (system)
   Genes: N4627_RS02340

4. UDP-N-acetylglucosamine 1-carboxyvinyltransferase;UDP-N-acetylglucosamine enolpyruvyl transferase, EC 2.5.1.7
   phosphoenolpyruvate + UDP-N-acetyl-alpha-D-glucosamine -> phosphate + UDP-N-acetyl-alpha-D-glucosamine-enolpyruvate  (system)
   Genes: murA or murA

5. UDP-N-acetylenolpyruvylglucosamine reductase;UDP-N-acetylenolpyruvoylglucosamine reductase, EC 1.3.1.98
   NADPH + H+ + UDP-N-acetyl-alpha-D-glucosamine-enolpyruvate -> NADP+ + UDP-N-acetyl-alpha-D-muramate  (system)
   Genes: WP_003717617.1

6. UDP-N-acetylmuramatemdashL-alanine ligase;UDP-N-acetylmuramate--L-alanine ligase;UDP-N-acetylmuramoyl--L-alanine ligase, EC 6.3.2.8
   ATP + L-alanine + UDP-N-acetyl-alpha-D-muramate -> ADP + UDP-N-acetyl-alpha-D-muramoyl-L-alanine + H+ + phosphate  (system)
   Genes: murC

Subsystem: UDP-N-acetylmuramoyl-pentapeptide biosynthesis I (meso-diaminopimelate containing)